One subsystem of Path2Models BMID000000142492, a genome-scale metabolic model of Mycobacterium smegmatis (strain ATCC 700084 / mc(2)155): 22 reactions and 15 genes.
The model assigns no subsystems; reactions are grouped by the KEGG pathway of their KEGG reaction, so a group may be only a fragment of its pathway. Arrows are two-way because the pipeline did not curate directions.

- H(+) + NADH(2-) + folate <-> dihydrofolate(2-) + NAD(+) in the intracellular. dihydrofolate:NAD+ oxidoreductase (EC 1.5.1.3), encoded by MSMEI_2607.
- H(+) + NADH(2-) + dihydrofolate(2-) <-> (6S)-5,6,7,8-tetrahydrofolate + NAD(+) in the intracellular. 5,6,7,8-tetrahydrofolate:NAD+ oxidoreductase (EC 1.5.1.3), encoded by MSMEI_2607.
- 2 H(+) + 2 NADH(2-) + folate <-> (6S)-5,6,7,8-tetrahydrofolate + 2 NAD(+) in the intracellular. 5,6,7,8-tetrahydrofolate:NAD+ oxidoreductase (EC 1.5.1.3), encoded by MSMEI_2607.
- H(+) + dihydrofolate(2-) + NADPH <-> NADP(+) + (6S)-5,6,7,8-tetrahydrofolate in the intracellular. 5,6,7,8-tetrahydrofolate:NADP+ oxidoreductase (EC 1.5.1.3), encoded by MSMEI_2607.
- H(+) + NADPH + folate <-> dihydrofolate(2-) + NADP(+) in the intracellular. dihydrofolate:NADP+ oxidoreductase (EC 1.5.1.3), encoded by MSMEI_2607.
- H(+) + dihydrofolate(2-) + ADP + phosphate <-> ATP + L-glutamate + 7,8-dihydropteroate in the intracellular. 7,8-dihydropteroate:L-glutamate ligase (ADP-forming) (EC 6.3.2.12, 6.3.2.17), encoded by MSMEI_4512.
- 2-Amino-4-hydroxy-6-hydroxymethyl-7,8-dihydropteridine diphosphate + 4-aminobenzoate <-> diphosphate(3-) + 7,8-dihydropteroate in the intracellular. 2-amino-4-hydroxy-6-hydroxymethyl-7,8-dihydropteridine-diphosphate:4-aminobenzoate 2-amino-4-hydroxydihydropteridine-6-methenyltransferase (EC 2.5.1.15), encoded by MSMEI_4959 or MSMEI_5944.
- H2O + 7,8-dihydropteroate <-> 4-aminobenzoate + 2-amino-6-(hydroxymethyl)-7,8-dihydropteridin-4-ol in the intracellular. 2-amino-4-hydroxy-6-hydroxymethyl-7,8-dihydropteridine:4-aminobenzoate 2-amino-4-hydroxydihydropteridine-6-methenyltransferase (EC 2.5.1.15), encoded by MSMEI_4959 or MSMEI_5944.
- H(+) + 2-Amino-4-hydroxy-6-hydroxymethyl-7,8-dihydropteridine diphosphate + AMP <-> ATP + 2-amino-6-(hydroxymethyl)-7,8-dihydropteridin-4-ol in the intracellular. ATP:2-amino-4-hydroxy-6-hydroxymethyl-7,8-dihydropteridine 6'-pyrophosphotransferase (EC 2.7.6.3), encoded by MSMEI_5942.
- 7,8-dihydroneopterin <-> glycolaldehyde + 2-amino-6-(hydroxymethyl)-7,8-dihydropteridin-4-ol in the intracellular. 2-amino-4-hydroxy-6-(D-erythro-1,2,3-trihydroxypropyl)-7,8-dihydropteridine glycolaldehyde-lyase (EC 4.1.2.25), encoded by MSMEI_5943.
- H(+) + pyruvate + 4-aminobenzoate <-> 4-amino-4-deoxychorismate(1-) in the intracellular. 4-amino-4-deoxychorismate pyruvate-lyase (EC 4.1.3.38), encoded by MSMEI_5641.
- chorismate(2-) + L-glutamine zwitterion <-> 4-amino-4-deoxychorismate(1-) + L-glutamate in the intracellular. chorismate:L-glutamine aminotransferase (EC 2.6.1.85), encoded by MSMEI_5295.
- Tetrahydrofolyl-[Glu](n) + ATP + L-glutamate <-> Tetrahydrofolyl-[Glu](n) + ADP + phosphate in the intracellular. Tetrahydrofolyl-[Glu](n):L-glutamate gamma-ligase (ADP-forming) (EC 6.3.2.17), encoded by MSMEI_4512.
- ATP + (6S)-5,6,7,8-tetrahydrofolate + L-glutamate <-> a tetrahydrofolate-glutamate + ADP + phosphate in the intracellular. Tetrahydrofolate:L-glutamate gamma-ligase (ADP-forming) (EC 6.3.2.17), encoded by MSMEI_4512.
- H2O + GTP <-> diphosphate(3-) + cyclic pyranopterin monophosphate hydrate in the intracellular. GTP 8,9-lyase (cyclic pyranopterin monophosphate-forming) (EC 4.1.99.18), encoded by MSMEI_5547 or MSMEI_5552.
- cyclic pyranopterin monophosphate hydrate + 2 a sulfur acceptor <-> Molybdopterin in the intracellular. R09395, encoded by MSMEI_5550.
- 2 H(+) + 2 NADPH + folate <-> 2 NADP(+) + (6S)-5,6,7,8-tetrahydrofolate in the intracellular. 5,6,7,8-tetrahydrofolate:NADP+ oxidoreductase (EC 1.5.1.3), encoded by MSMEI_2607.
- H(+) + H2O + 7,8-dihydroneopterin 3'-triphosphate(4-) <-> 2,5-Diamino-6-(5'-triphosphoryl-3',4'-trihydroxy-2'-oxopentyl)- amino-4-oxopyrimidine in the intracellular. 2-Amino-4-hydroxy-6-(erythro-1,2,3-trihydroxypropyl) dihydropteridine triphosphate hydrolase (EC 3.5.4.16), encoded by MSMEI_5945.
- H(+) + triaminopyrimidine triphosphate <-> 2,5-Diamino-6-(5'-triphosphoryl-3',4'-trihydroxy-2'-oxopentyl)- amino-4-oxopyrimidine in the intracellular. 2,5-Diaminopyrimidine nucleoside triphosphate mutase (EC 3.5.4.16), encoded by MSMEI_5945.
- H(+) + H2O + GTP <-> Formamidopyrimidine nucleoside triphosphate in the intracellular. GTP 8,9-hydrolase (EC 3.5.4.16), encoded by MSMEI_5945.
- H2O + Formamidopyrimidine nucleoside triphosphate <-> 2 H(+) + formate + triaminopyrimidine triphosphate in the intracellular. formamidopyrimidine nucleoside triphosphate amidohydrolase (EC 3.5.4.16), encoded by MSMEI_5945.
- 3 H2O + 7,8-dihydroneopterin 3'-triphosphate(4-) <-> 2 H(+) + 3 phosphate + 7,8-dihydroneopterin in the intracellular. 2-Amino-4-hydroxy-6-(erythro-1,2,3-trihydroxypropyl) dihydropteridine triphosphate phosphohydrolase (alkaline optimum) (EC 3.1.3.1), encoded by MSMEI_0983 or MSMEI_2234 or MSMEI_5354.

Genes: MSMEI_2607, MSMEI_5295, MSMEI_5641, MSMEI_4512, MSMEI_4959, MSMEI_5944, MSMEI_5942, MSMEI_5943, MSMEI_5945, MSMEI_0983, MSMEI_2234, MSMEI_5354, MSMEI_5547, MSMEI_5552, MSMEI_5550

Subsystem: Folate biosynthesis